Blood group biosynthesis in Homo sapiens
Subsystem of ecModel_batch (SysBioChalmers/EnzymeConstrained_humanModels), a genome-scale metabolic model of Homo sapiens. It holds 12 reactions and 8 genes.

reaction | equation | compartment | EC | gene rule | PMID
HMR_8275No1: (No1) | LacCer pool [Golgi apparatus] + UDP-N-acetylglucosamine [Golgi apparatus] + 0.00029869 prot_Q9BYG0 [extracellular] => H+ [Golgi apparatus] + lc3Cer [Golgi apparatus] + UDP [Golgi apparatus] | several | - | B3GNT5 | -
HMR_8276No1: (No1) | lc3Cer [Golgi apparatus] + UDP-galactose [Golgi apparatus] + 5.4616e-08 prot_Q9Y2C3 [extracellular] => H+ [Golgi apparatus] + lc4Cer [Golgi apparatus] + UDP [Golgi apparatus] | several | - | B3GALT5 | -
arm_HMR_8318: (arm) | CMP-N-acetylneuraminate + lc4Cer => pmet_HMR_8318 | Golgi apparatus | - | ST3GAL4 or ST3GAL3 | -
HMR_8318No1: (No1) | 0.00047081 prot_Q11206 [extracellular] + pmet_HMR_8318 [Golgi apparatus] => acngalacglcgalgluside heparan sulfate [Golgi apparatus] + CMP [Golgi apparatus] + H+ [Golgi apparatus] | several | - | ST3GAL4 | -
HMR_8318No2: (No2) | 8.6806e-06 prot_Q11203 [extracellular] + pmet_HMR_8318 [Golgi apparatus] => acngalacglcgalgluside heparan sulfate [Golgi apparatus] + CMP [Golgi apparatus] + H+ [Golgi apparatus] | several | - | ST3GAL3 | -
HMR_8277No1: (No1) | lc3Cer [Golgi apparatus] + UDP-galactose [Golgi apparatus] + 0.0015694 prot_Q9Y2A9 [extracellular] => H+ [Golgi apparatus] + lactoneotetraosylceramide [Golgi apparatus] + UDP [Golgi apparatus] | several | - | B3GNT3 | -
HMR_8278No1: (No1) | lactoneotetraosylceramide [Golgi apparatus] + UDP-N-acetylglucosamine [Golgi apparatus] + 0.0015694 prot_Q9NY97 [extracellular] => H+ [Golgi apparatus] + nLc5Cer [Golgi apparatus] + UDP [Golgi apparatus] | several | - | B3GNT2 | -
B3GNT312gNo1: UDP-GlcNac:Betagal Beta-1, 3-N-Acetylglucosaminyltransferase 3, Golgi Apparatus (No1) | nLc5Cer [Golgi apparatus] + UDP-galactose [Golgi apparatus] + 0.0015694 prot_Q9Y2A9 [extracellular] => H+ [Golgi apparatus] + nLc6Cer [Golgi apparatus] + UDP [Golgi apparatus] | several | - | B3GNT3 | -
HMR_8305No1: (No1) | nLc6Cer [Golgi apparatus] + UDP-N-acetylglucosamine [Golgi apparatus] + 0.0015694 prot_Q9NY97 [extracellular] => H+ [Golgi apparatus] + nLc7Cer [Golgi apparatus] + UDP [Golgi apparatus] | several | - | B3GNT2 | -
HMR_8316No1: (No1) | nLc6Cer [Golgi apparatus] + UDP-N-acetylglucosamine [Golgi apparatus] + 0.003781 prot_Q8N0V5 [extracellular] => G00077 [Golgi apparatus] + H+ [Golgi apparatus] + UDP [Golgi apparatus] | several | - | GCNT2 | -
HMR_8337No1: (No1) | CMP-N-acetylneuraminate [Golgi apparatus] + nLc6Cer [Golgi apparatus] + 0.00047081 prot_Q9Y274 [extracellular] => CMP [Golgi apparatus] + H+ [Golgi apparatus] + VI3NeuAc-nLc6Cer [Golgi apparatus] | several | - | ST3GAL6 | -
HMR_8325No1: (No1) | CMP-N-acetylneuraminate [Golgi apparatus] + lactoneotetraosylceramide [Golgi apparatus] + 0.00047081 prot_Q9Y274 [extracellular] => CMP [Golgi apparatus] + H+ [Golgi apparatus] + sialyl-3-paragloboside [Golgi apparatus] | several | - | ST3GAL6 | -